A KEGG organism pathway
Organism: Xanthomonas theicola (Prokaryotes > Bacteria > other Gammaproteobacteria > Xanthomonas)
Genes are placed on KEGG's reference pathway by orthology. The organism may not use every step.
Only part of this genome's gene assignments is listed here. (part 1 of 8)

[Reaction sequence 1]
(1) Acetyl-[acyl-carrier protein] + Malonyl-[acyl-carrier protein] <=> Acetoacetyl-[acp]. Acetyl-[acyl-carrier protein] + Malonyl-[acyl-carrier protein] <=> Acetoacetyl-[acp] + CO2 + Acyl-carrier protein (R04355, EC 2.3.1.179, 2.3.1.41). Catalysed by 3-oxoacyl-[acyl-carrier-protein] synthase I: G4Q83_00425, fabB (G4Q83_02945); 3-oxoacyl-[acyl-carrier-protein] synthase II: fabF (G4Q83_11025).
(2) Acetoacetyl-[acp] <=> (3R)-3-Hydroxybutanoyl-[acyl-carrier protein]. (3R)-3-Hydroxybutanoyl-[acyl-carrier protein] + NADP+ <=> Acetoacetyl-[acp] + NADPH + H+ (R04533, EC 1.1.1.100). Catalysed by 3-oxoacyl-[acyl-carrier protein] reductase: fabG (G4Q83_00465), fabG (G4Q83_11035).
(3) (3R)-3-Hydroxybutanoyl-[acyl-carrier protein] <=> But-2-enoyl-[acyl-carrier protein]. (3R)-3-Hydroxybutanoyl-[acyl-carrier protein] <=> But-2-enoyl-[acyl-carrier protein] + H2O (R04428, EC 4.2.1.59). Catalysed by 3-hydroxyacyl-[acyl-carrier protein] dehydratase / trans-2-decenoyl-[acyl-carrier protein] isomerase: fabA (G4Q83_02950); 3-hydroxyacyl-[acyl-carrier-protein] dehydratase: fabZ (G4Q83_13435).
(4) But-2-enoyl-[acyl-carrier protein] <=> Butyryl-[acp]. Butyryl-[acp] + NAD+ <=> But-2-enoyl-[acyl-carrier protein] + NADH + H+ (R04429, EC 1.3.1.9). Catalysed by enoyl-[acyl-carrier protein] reductase / trans-2-enoyl-CoA reductase (NAD+): G4Q83_15685.
(5) Butyryl-[acp] + Malonyl-[acyl-carrier protein] <=> 3-Oxohexanoyl-[acp]. Butyryl-[acp] + Malonyl-[acyl-carrier protein] <=> 3-Oxohexanoyl-[acp] + CO2 + Acyl-carrier protein (R04952, EC 2.3.1.179, 2.3.1.41). Catalysed by 3-oxoacyl-[acyl-carrier-protein] synthase I: G4Q83_00425, fabB; 3-oxoacyl-[acyl-carrier-protein] synthase II: fabF.
(6) 3-Oxohexanoyl-[acp] <=> (3R)-3-Hydroxyhexanoyl-[acyl-carrier protein]. (3R)-3-Hydroxyhexanoyl-[acyl-carrier protein] + NADP+ <=> 3-Oxohexanoyl-[acp] + NADPH + H+ (R04953, EC 1.1.1.100). Catalysed by 3-oxoacyl-[acyl-carrier protein] reductase: fabG.
(7) (3R)-3-Hydroxyhexanoyl-[acyl-carrier protein] <=> trans-Hex-2-enoyl-[acp]. (3R)-3-Hydroxyhexanoyl-[acyl-carrier protein] <=> trans-Hex-2-enoyl-[acp] + H2O (R04954, EC 4.2.1.59). Catalysed by 3-hydroxyacyl-[acyl-carrier protein] dehydratase / trans-2-decenoyl-[acyl-carrier protein] isomerase: fabA; 3-hydroxyacyl-[acyl-carrier-protein] dehydratase: fabZ.
(8) trans-Hex-2-enoyl-[acp] <=> Hexanoyl-[acp]. Hexanoyl-[acp] + NAD+ <=> trans-Hex-2-enoyl-[acp] + NADH + H+ (R04955, EC 1.3.1.9). Catalysed by enoyl-[acyl-carrier protein] reductase / trans-2-enoyl-CoA reductase (NAD+): G4Q83_15685.
(9) Hexanoyl-[acp] + Malonyl-[acyl-carrier protein] <=> 3-Oxooctanoyl-[acp]. Hexanoyl-[acp] + Malonyl-[acyl-carrier protein] <=> 3-Oxooctanoyl-[acp] + CO2 + Acyl-carrier protein (R04957, EC 2.3.1.179, 2.3.1.41). Catalysed by 3-oxoacyl-[acyl-carrier-protein] synthase I: G4Q83_00425, fabB; 3-oxoacyl-[acyl-carrier-protein] synthase II: fabF.
(10) 3-Oxooctanoyl-[acp] <=> (3R)-3-Hydroxyoctanoyl-[acyl-carrier protein]. (3R)-3-Hydroxyoctanoyl-[acyl-carrier protein] + NADP+ <=> 3-Oxooctanoyl-[acp] + NADPH + H+ (R04536, EC 1.1.1.100). Catalysed by 3-oxoacyl-[acyl-carrier protein] reductase: fabG.
(11) (3R)-3-Hydroxyoctanoyl-[acyl-carrier protein] <=> trans-Oct-2-enoyl-[acp]. (3R)-3-Hydroxyoctanoyl-[acyl-carrier protein] <=> trans-Oct-2-enoyl-[acp] + H2O (R04537, EC 4.2.1.59). Catalysed by 3-hydroxyacyl-[acyl-carrier protein] dehydratase / trans-2-decenoyl-[acyl-carrier protein] isomerase: fabA; 3-hydroxyacyl-[acyl-carrier-protein] dehydratase: fabZ.
(12) trans-Oct-2-enoyl-[acp] <=> Octanoyl-[acp]. Octanoyl-[acp] + NAD+ <=> trans-Oct-2-enoyl-[acp] + NADH + H+ (R04958, EC 1.3.1.9). Catalysed by enoyl-[acyl-carrier protein] reductase / trans-2-enoyl-CoA reductase (NAD+): G4Q83_15685.
(13) Octanoyl-[acp] + Malonyl-[acyl-carrier protein] <=> 3-Oxodecanoyl-[acp]. Octanoyl-[acp] + Malonyl-[acyl-carrier protein] <=> 3-Oxodecanoyl-[acp] + CO2 + Acyl-carrier protein (R04960, EC 2.3.1.179, 2.3.1.41). Catalysed by 3-oxoacyl-[acyl-carrier-protein] synthase I: G4Q83_00425, fabB; 3-oxoacyl-[acyl-carrier-protein] synthase II: fabF.
(14) 3-Oxodecanoyl-[acp] <=> (3R)-3-Hydroxydecanoyl-[acyl-carrier protein]. (3R)-3-Hydroxydecanoyl-[acyl-carrier protein] + NADP+ <=> 3-Oxodecanoyl-[acp] + NADPH (R04534, EC 1.1.1.100). Catalysed by 3-oxoacyl-[acyl-carrier protein] reductase: fabG.
(15) (3R)-3-Hydroxydecanoyl-[acyl-carrier protein] <=> trans-Dec-2-enoyl-[acp]. (3R)-3-Hydroxydecanoyl-[acyl-carrier protein] <=> trans-Dec-2-enoyl-[acp] + H2O (R04535, EC 4.2.1.59). Catalysed by 3-hydroxyacyl-[acyl-carrier protein] dehydratase / trans-2-decenoyl-[acyl-carrier protein] isomerase: fabA; 3-hydroxyacyl-[acyl-carrier-protein] dehydratase: fabZ.
(16) trans-Dec-2-enoyl-[acp] <=> Decanoyl-[acp]. Decanoyl-[acp] + NAD+ <=> trans-Dec-2-enoyl-[acp] + NADH + H+ (R04961, EC 1.3.1.9). Catalysed by enoyl-[acyl-carrier protein] reductase / trans-2-enoyl-CoA reductase (NAD+): G4Q83_15685.
(17) Decanoyl-[acp] + Malonyl-[acyl-carrier protein] <=> 3-Oxododecanoyl-[acp]. Decanoyl-[acp] + Malonyl-[acyl-carrier protein] <=> 3-Oxododecanoyl-[acp] + CO2 + Acyl-carrier protein (R04963, EC 2.3.1.179, 2.3.1.41). Catalysed by 3-oxoacyl-[acyl-carrier-protein] synthase I: G4Q83_00425, fabB; 3-oxoacyl-[acyl-carrier-protein] synthase II: fabF.
(18) 3-Oxododecanoyl-[acp] <=> (3R)-3-Hydroxydodecanoyl-[acyl-carrier protein]. (3R)-3-Hydroxydodecanoyl-[acyl-carrier protein] + NADP+ <=> 3-Oxododecanoyl-[acp] + NADPH + H+ (R04964, EC 1.1.1.100). Catalysed by 3-oxoacyl-[acyl-carrier protein] reductase: fabG.
(19) (3R)-3-Hydroxydodecanoyl-[acyl-carrier protein] <=> trans-Dodec-2-enoyl-[acp]. (3R)-3-Hydroxydodecanoyl-[acyl-carrier protein] <=> trans-Dodec-2-enoyl-[acp] + H2O (R04965, EC 4.2.1.59). Catalysed by 3-hydroxyacyl-[acyl-carrier protein] dehydratase / trans-2-decenoyl-[acyl-carrier protein] isomerase: fabA; 3-hydroxyacyl-[acyl-carrier-protein] dehydratase: fabZ.
(20) trans-Dodec-2-enoyl-[acp] <=> Dodecanoyl-[acyl-carrier protein]. Dodecanoyl-[acyl-carrier protein] + NAD+ <=> trans-Dodec-2-enoyl-[acp] + NADH + H+ (R04724, EC 1.3.1.9). Catalysed by enoyl-[acyl-carrier protein] reductase / trans-2-enoyl-CoA reductase (NAD+): G4Q83_15685.
(21) Dodecanoyl-[acyl-carrier protein] + Malonyl-[acyl-carrier protein] <=> 3-Oxotetradecanoyl-[acp]. Dodecanoyl-[acyl-carrier protein] + Malonyl-[acyl-carrier protein] <=> 3-Oxotetradecanoyl-[acp] + CO2 + Acyl-carrier protein (R04726, EC 2.3.1.179, 2.3.1.41). Catalysed by 3-oxoacyl-[acyl-carrier-protein] synthase I: G4Q83_00425, fabB; 3-oxoacyl-[acyl-carrier-protein] synthase II: fabF.
(22) 3-Oxotetradecanoyl-[acp] <=> (3R)-3-Hydroxytetradecanoyl-[acyl-carrier protein]. (3R)-3-Hydroxytetradecanoyl-[acyl-carrier protein] + NADP+ <=> 3-Oxotetradecanoyl-[acp] + NADPH + H+ (R04566, EC 1.1.1.100). Catalysed by 3-oxoacyl-[acyl-carrier protein] reductase: fabG.
(23) (3R)-3-Hydroxytetradecanoyl-[acyl-carrier protein] <=> trans-Tetradec-2-enoyl-[acp]. (3R)-3-Hydroxytetradecanoyl-[acyl-carrier protein] <=> trans-Tetradec-2-enoyl-[acp] + H2O (R04568, EC 4.2.1.59). Catalysed by 3-hydroxyacyl-[acyl-carrier protein] dehydratase / trans-2-decenoyl-[acyl-carrier protein] isomerase: fabA; 3-hydroxyacyl-[acyl-carrier-protein] dehydratase: fabZ.
(24) trans-Tetradec-2-enoyl-[acp] <=> Tetradecanoyl-[acp]. Tetradecanoyl-[acp] + NAD+ <=> trans-Tetradec-2-enoyl-[acp] + NADH + H+ (R04966, EC 1.3.1.9). Catalysed by enoyl-[acyl-carrier protein] reductase / trans-2-enoyl-CoA reductase (NAD+): G4Q83_15685.
(25) Tetradecanoyl-[acp] + Malonyl-[acyl-carrier protein] <=> 3-Oxohexadecanoyl-[acp]. Tetradecanoyl-[acp] + Malonyl-[acyl-carrier protein] <=> 3-Oxohexadecanoyl-[acp] + CO2 + Acyl-carrier protein (R04968, EC 2.3.1.179, 2.3.1.41). Catalysed by 3-oxoacyl-[acyl-carrier-protein] synthase I: G4Q83_00425, fabB; 3-oxoacyl-[acyl-carrier-protein] synthase II: fabF.
(26) 3-Oxohexadecanoyl-[acp] <=> (3R)-3-Hydroxypalmitoyl-[acyl-carrier protein]. (3R)-3-Hydroxypalmitoyl-[acyl-carrier protein] + NADP+ <=> 3-Oxohexadecanoyl-[acp] + NADPH + H+ (R04543, EC 1.1.1.100). Catalysed by 3-oxoacyl-[acyl-carrier protein] reductase: fabG.
(27) (3R)-3-Hydroxypalmitoyl-[acyl-carrier protein] <=> trans-Hexadec-2-enoyl-[acp]. (3R)-3-Hydroxypalmitoyl-[acyl-carrier protein] <=> trans-Hexadec-2-enoyl-[acp] + H2O (R04544, EC 4.2.1.59). Catalysed by 3-hydroxyacyl-[acyl-carrier protein] dehydratase / trans-2-decenoyl-[acyl-carrier protein] isomerase: fabA; 3-hydroxyacyl-[acyl-carrier-protein] dehydratase: fabZ.
(28) trans-Hexadec-2-enoyl-[acp] <=> Hexadecanoyl-[acp]. Hexadecanoyl-[acp] + NAD+ <=> trans-Hexadec-2-enoyl-[acp] + NADH + H+ (R04969, EC 1.3.1.9). Catalysed by enoyl-[acyl-carrier protein] reductase / trans-2-enoyl-CoA reductase (NAD+): G4Q83_15685.

[Reaction sequence 2]
(1) Palmitoyl-CoA <=> trans-Hexadec-2-enoyl-CoA. Palmitoyl-CoA + FAD <=> trans-Hexadec-2-enoyl-CoA + FADH2 (R01279, EC 1.3.99.-). Catalysed by acyl-CoA dehydrogenase: G4Q83_03540.
(2) trans-Hexadec-2-enoyl-CoA <=> (S)-3-Hydroxyhexadecanoyl-CoA. (S)-3-Hydroxyhexadecanoyl-CoA <=> trans-Hexadec-2-enoyl-CoA + H2O (R04738, EC 4.2.1.17). Catalysed by 3-hydroxyacyl-CoA dehydrogenase / enoyl-CoA hydratase / 3-hydroxybutyryl-CoA epimerase: G4Q83_08430.
(3) (S)-3-Hydroxyhexadecanoyl-CoA <=> 3-Oxopalmitoyl-CoA. (S)-3-Hydroxyhexadecanoyl-CoA + NAD+ <=> 3-Oxopalmitoyl-CoA + NADH + H+ (R04737, EC 1.1.1.35). Catalysed by 3-hydroxyacyl-CoA dehydrogenase / enoyl-CoA hydratase / 3-hydroxybutyryl-CoA epimerase: G4Q83_08430; 3-hydroxyacyl-CoA dehydrogenase: G4Q83_08215.
(4) 3-Oxopalmitoyl-CoA <=> Tetradecanoyl-CoA + Acetyl-CoA. Tetradecanoyl-CoA + Acetyl-CoA <=> CoA + 3-Oxopalmitoyl-CoA (R03991, EC 2.3.1.16). Catalysed by acetyl-CoA acyltransferase: G4Q83_08220.
(5) Tetradecanoyl-CoA <=> trans-Tetradec-2-enoyl-CoA. Tetradecanoyl-CoA + FAD <=> trans-Tetradec-2-enoyl-CoA + FADH2 (R03990, EC 1.3.99.-). Catalysed by acyl-CoA dehydrogenase: G4Q83_03540.
(6) trans-Tetradec-2-enoyl-CoA <=> (S)-3-Hydroxytetradecanoyl-CoA. (S)-3-Hydroxytetradecanoyl-CoA <=> trans-Tetradec-2-enoyl-CoA + H2O (R04740, EC 4.2.1.17). Catalysed by 3-hydroxyacyl-CoA dehydrogenase / enoyl-CoA hydratase / 3-hydroxybutyryl-CoA epimerase: G4Q83_08430.
(7) (S)-3-Hydroxytetradecanoyl-CoA <=> 3-Oxotetradecanoyl-CoA. (S)-3-Hydroxytetradecanoyl-CoA + NAD+ <=> 3-Oxotetradecanoyl-CoA + NADH (R04739, EC 1.1.1.35). Catalysed by 3-hydroxyacyl-CoA dehydrogenase / enoyl-CoA hydratase / 3-hydroxybutyryl-CoA epimerase: G4Q83_08430; 3-hydroxyacyl-CoA dehydrogenase: G4Q83_08215.
(8) 3-Oxotetradecanoyl-CoA <=> Lauroyl-CoA + Acetyl-CoA. Lauroyl-CoA + Acetyl-CoA <=> CoA + 3-Oxotetradecanoyl-CoA (R03858, EC 2.3.1.16). Catalysed by acetyl-CoA acyltransferase: G4Q83_08220.
(9) Lauroyl-CoA <=> 2-trans-Dodecenoyl-CoA. Lauroyl-CoA + FAD <=> 2-trans-Dodecenoyl-CoA + FADH2 (R03857, EC 1.3.99.-). Catalysed by acyl-CoA dehydrogenase: G4Q83_03540.
(10) 2-trans-Dodecenoyl-CoA <=> (S)-3-Hydroxydodecanoyl-CoA. (S)-3-Hydroxydodecanoyl-CoA <=> 2-trans-Dodecenoyl-CoA + H2O (R04170, EC 4.2.1.17). Catalysed by 3-hydroxyacyl-CoA dehydrogenase / enoyl-CoA hydratase / 3-hydroxybutyryl-CoA epimerase: G4Q83_08430.
(11) (S)-3-Hydroxydodecanoyl-CoA <=> 3-Oxododecanoyl-CoA. (S)-3-Hydroxydodecanoyl-CoA + NAD+ <=> 3-Oxododecanoyl-CoA + NADH + H+ (R04741, EC 1.1.1.35). Catalysed by 3-hydroxyacyl-CoA dehydrogenase / enoyl-CoA hydratase / 3-hydroxybutyryl-CoA epimerase: G4Q83_08430; 3-hydroxyacyl-CoA dehydrogenase: G4Q83_08215.
(12) 3-Oxododecanoyl-CoA <=> Decanoyl-CoA + Acetyl-CoA. Decanoyl-CoA + Acetyl-CoA <=> CoA + 3-Oxododecanoyl-CoA (R04742, EC 2.3.1.16). Catalysed by acetyl-CoA acyltransferase: G4Q83_08220.
(13) Decanoyl-CoA <=> trans-Dec-2-enoyl-CoA. Decanoyl-CoA + FAD <=> trans-Dec-2-enoyl-CoA + FADH2 (R04754, EC 1.3.99.-). Catalysed by acyl-CoA dehydrogenase: G4Q83_03540.
(14) trans-Dec-2-enoyl-CoA <=> (S)-Hydroxydecanoyl-CoA. (S)-Hydroxydecanoyl-CoA <=> trans-Dec-2-enoyl-CoA + H2O (R04744, EC 4.2.1.17). Catalysed by 3-hydroxyacyl-CoA dehydrogenase / enoyl-CoA hydratase / 3-hydroxybutyryl-CoA epimerase: G4Q83_08430.
(15) (S)-Hydroxydecanoyl-CoA <=> 3-Oxodecanoyl-CoA. (S)-Hydroxydecanoyl-CoA + NAD+ <=> 3-Oxodecanoyl-CoA + NADH + H+ (R04743, EC 1.1.1.35). Catalysed by 3-hydroxyacyl-CoA dehydrogenase: G4Q83_08215.
(16) 3-Oxodecanoyl-CoA <=> Octanoyl-CoA + Acetyl-CoA. Octanoyl-CoA + Acetyl-CoA <=> CoA + 3-Oxodecanoyl-CoA (R03778, EC 2.3.1.16). Catalysed by acetyl-CoA acyltransferase: G4Q83_08220.
(17) Octanoyl-CoA <=> trans-Oct-2-enoyl-CoA. Octanoyl-CoA + FAD <=> trans-Oct-2-enoyl-CoA + FADH2 (R03777, EC 1.3.99.-). Catalysed by acyl-CoA dehydrogenase: G4Q83_03540.
(18) trans-Oct-2-enoyl-CoA <=> (S)-3-Hydroxyoctanoyl-CoA. (S)-3-Hydroxyoctanoyl-CoA <=> trans-Oct-2-enoyl-CoA + H2O (R04746, EC 4.2.1.17). Catalysed by 3-hydroxyacyl-CoA dehydrogenase / enoyl-CoA hydratase / 3-hydroxybutyryl-CoA epimerase: G4Q83_08430.
(19) (S)-3-Hydroxyoctanoyl-CoA <=> 3-Oxooctanoyl-CoA. (S)-3-Hydroxyoctanoyl-CoA + NAD+ <=> 3-Oxooctanoyl-CoA + NADH + H+ (R04745, EC 1.1.1.35). Catalysed by 3-hydroxyacyl-CoA dehydrogenase / enoyl-CoA hydratase / 3-hydroxybutyryl-CoA epimerase: G4Q83_08430; 3-hydroxyacyl-CoA dehydrogenase: G4Q83_08215.
(20) 3-Oxooctanoyl-CoA <=> Hexanoyl-CoA + Acetyl-CoA. Hexanoyl-CoA + Acetyl-CoA <=> CoA + 3-Oxooctanoyl-CoA (R04747, EC 2.3.1.16). Catalysed by acetyl-CoA acyltransferase: G4Q83_08220.
(21) Hexanoyl-CoA <=> trans-Hex-2-enoyl-CoA. Hexanoyl-CoA + FAD <=> trans-Hex-2-enoyl-CoA + FADH2 (R04751, EC 1.3.99.-). Catalysed by acyl-CoA dehydrogenase: G4Q83_03540.
(22) trans-Hex-2-enoyl-CoA <=> (S)-Hydroxyhexanoyl-CoA. (S)-Hydroxyhexanoyl-CoA <=> trans-Hex-2-enoyl-CoA + H2O (R04749, EC 4.2.1.17). Catalysed by 3-hydroxyacyl-CoA dehydrogenase / enoyl-CoA hydratase / 3-hydroxybutyryl-CoA epimerase: G4Q83_08430.
(23) (S)-Hydroxyhexanoyl-CoA <=> 3-Oxohexanoyl-CoA. (S)-Hydroxyhexanoyl-CoA + NAD+ <=> 3-Oxohexanoyl-CoA + NADH + H+ (R04748, EC 1.1.1.35). Catalysed by 3-hydroxyacyl-CoA dehydrogenase / enoyl-CoA hydratase / 3-hydroxybutyryl-CoA epimerase: G4Q83_08430; 3-hydroxyacyl-CoA dehydrogenase: G4Q83_08215.
(24) 3-Oxohexanoyl-CoA <=> Butanoyl-CoA + Acetyl-CoA. Acetyl-CoA + Butanoyl-CoA <=> CoA + 3-Oxohexanoyl-CoA (R01177, EC 2.3.1.16, 2.3.1.9). Catalysed by acetyl-CoA C-acetyltransferase: G4Q83_00700, G4Q83_18840; acetyl-CoA acyltransferase: G4Q83_08220.
(25) Butanoyl-CoA <=> Crotonoyl-CoA. Butanoyl-CoA + FAD <=> FADH2 + Crotonoyl-CoA (R01175, EC 1.3.99.-). Catalysed by acyl-CoA dehydrogenase: G4Q83_03540.
(26) Crotonoyl-CoA <=> (S)-3-Hydroxybutanoyl-CoA. (S)-3-Hydroxybutanoyl-CoA <=> Crotonoyl-CoA + H2O (R03026, EC 4.2.1.150, 4.2.1.17). Catalysed by short-chain-enoyl-CoA hydratase: G4Q83_13065; 3-hydroxyacyl-CoA dehydrogenase / enoyl-CoA hydratase / 3-hydroxybutyryl-CoA epimerase: G4Q83_08430.
(27) (S)-3-Hydroxybutanoyl-CoA <=> Acetoacetyl-CoA. (S)-3-Hydroxybutanoyl-CoA + NAD+ <=> Acetoacetyl-CoA + NADH + H+ (R01975, EC 1.1.1.35). Catalysed by 3-hydroxyacyl-CoA dehydrogenase / enoyl-CoA hydratase / 3-hydroxybutyryl-CoA epimerase: G4Q83_08430; 3-hydroxyacyl-CoA dehydrogenase: G4Q83_08215.
(28) Acetoacetyl-CoA <=> Acetyl-CoA. 2 Acetyl-CoA <=> CoA + Acetoacetyl-CoA (R00238, EC 2.3.1.16, 2.3.1.9). Catalysed by acetyl-CoA C-acetyltransferase: G4Q83_00700, G4Q83_18840; acetyl-CoA acyltransferase: G4Q83_08220.

[Reaction sequence 3]
(1) Acetyl-CoA + Oxaloacetate <=> Citrate. Citrate + CoA <=> Acetyl-CoA + H2O + Oxaloacetate (R00351, EC 2.3.3.1, 2.3.3.5). Catalysed by citrate synthase: G4Q83_09020, G4Q83_11085; 2-methylcitrate synthase: prpC (G4Q83_09005).
(2) Citrate <=> Isocitrate. Citrate <=> cis-Aconitate + H2O (R01325, EC 4.2.1.3). Catalysed by aconitate hydratase: acnA (G4Q83_04825); aconitate hydratase 2 / 2-methylisocitrate dehydratase: acnB (G4Q83_04840). Then: Isocitrate <=> cis-Aconitate + H2O (R01900, EC 4.2.1.3). Catalysed by aconitate hydratase: acnA; aconitate hydratase 2 / 2-methylisocitrate dehydratase: acnB. Alternatively: Citrate <=> Isocitrate (R01324, EC 4.2.1.3). Catalysed by aconitate hydratase: acnA; aconitate hydratase 2 / 2-methylisocitrate dehydratase: acnB.
(3) Isocitrate <=> 2-Oxoglutarate. Isocitrate + NADP+ <=> Oxalosuccinate + NADPH + H+ (R01899, EC 1.1.1.42). Catalysed by isocitrate dehydrogenase: G4Q83_19875. Then: Oxalosuccinate <=> 2-Oxoglutarate + CO2 (R00268, EC 1.1.1.42). Catalysed by isocitrate dehydrogenase: G4Q83_19875. Alternatively: Isocitrate + NADP+ <=> 2-Oxoglutarate + CO2 + NADPH + H+ (R00267, EC 1.1.1.42). Catalysed by isocitrate dehydrogenase: G4Q83_19875. Alternatively: Isocitrate + NAD+ <=> 2-Oxoglutarate + CO2 + NADH + H+ (R00709, EC 1.1.1.41). Catalysed by isocitrate dehydrogenase (NAD+): G4Q83_14510.
(4) 2-Oxoglutarate + Enzyme N6-(lipoyl)lysine => [Dihydrolipoyllysine-residue succinyltransferase] S-succinyldihydrolipoyllysine. 2-Oxoglutarate + Thiamin diphosphate <=> 3-Carboxy-1-hydroxypropyl-ThPP + CO2 (R00621, EC 1.2.4.2). Catalysed by 2-oxoglutarate dehydrogenase E1 component: G4Q83_10500. Then: 3-Carboxy-1-hydroxypropyl-ThPP + Enzyme N6-(lipoyl)lysine <=> [Dihydrolipoyllysine-residue succinyltransferase] S-succinyldihydrolipoyllysine + Thiamin diphosphate (R03316, EC 1.2.4.2). Catalysed by 2-oxoglutarate dehydrogenase E1 component: G4Q83_10500. Alternatively: 2-Oxoglutarate + Enzyme N6-(lipoyl)lysine <=> [Dihydrolipoyllysine-residue succinyltransferase] S-succinyldihydrolipoyllysine + CO2 (R01700, EC 1.2.4.2). Catalysed by 2-oxoglutarate dehydrogenase E1 component: G4Q83_10500.
(5) [Dihydrolipoyllysine-residue succinyltransferase] S-succinyldihydrolipoyllysine => Succinyl-CoA + Enzyme N6-(dihydrolipoyl)lysine. Succinyl-CoA + Enzyme N6-(dihydrolipoyl)lysine <=> CoA + [Dihydrolipoyllysine-residue succinyltransferase] S-succinyldihydrolipoyllysine (R02570, EC 2.3.1.61). Catalysed by 2-oxoglutarate dehydrogenase E2 component (dihydrolipoamide succinyltransferase): sucB (G4Q83_10505).
(6) Enzyme N6-(dihydrolipoyl)lysine <=> Enzyme N6-(lipoyl)lysine. Enzyme N6-(dihydrolipoyl)lysine + NAD+ <=> Enzyme N6-(lipoyl)lysine + NADH + H+ (R07618, EC 1.8.1.4). Catalysed by dihydrolipoyl dehydrogenase: lpdA (G4Q83_02690), lpdA (G4Q83_10510).
(7) Succinyl-CoA <=> Succinate. ATP + Succinate + CoA <=> ADP + Orthophosphate + Succinyl-CoA (R00405, EC 6.2.1.5). Catalysed by succinyl-CoA synthetase alpha subunit: sucD (G4Q83_21200); succinyl-CoA synthetase beta subunit: sucC (G4Q83_21195).
(8) Succinate <=> Fumarate. Quinone + Succinate <=> Hydroquinone + Fumarate (R02164, EC 1.3.5.1). Catalysed by succinate dehydrogenase flavoprotein subunit: G4Q83_12860; succinate dehydrogenase iron-sulfur subunit: G4Q83_12855; succinate dehydrogenase cytochrome b subunit: sdhC (G4Q83_12870); succinate dehydrogenase membrane anchor subunit: sdhD (G4Q83_12865).
(9) Fumarate <=> (S)-Malate. (S)-Malate <=> Fumarate + H2O (R01082, EC 4.2.1.2). Catalysed by fumarate hydratase, class I: G4Q83_05955; fumarate hydratase, class II: G4Q83_10480.
(10) (S)-Malate <=> Oxaloacetate. (S)-Malate + NAD+ <=> Oxaloacetate + NADH + H+ (R00342, EC 1.1.1.37). Catalysed by malate dehydrogenase: G4Q83_14760.

[Reaction sequence 4 (genes listed for only part of it)]
(1) GTP <=> Formamidopyrimidine nucleoside triphosphate. GTP + H2O <=> Formamidopyrimidine nucleoside triphosphate (R00428, EC 3.5.4.16). Catalysed by GTP cyclohydrolase IA: folE (G4Q83_00130).
(2) Formamidopyrimidine nucleoside triphosphate <=> 2,5-Diaminopyrimidine nucleoside triphosphate. Formamidopyrimidine nucleoside triphosphate + H2O <=> 2,5-Diaminopyrimidine nucleoside triphosphate + Formate (R05046, EC 3.5.4.16). Catalysed by GTP cyclohydrolase IA: folE.
(3) 2,5-Diaminopyrimidine nucleoside triphosphate <=> 2,5-Diamino-6-(5'-triphosphoryl-3',4'-trihydroxy-2'-oxopentyl)-amino-4-oxopyrimidine (R05048, EC 3.5.4.16). Catalysed by GTP cyclohydrolase IA: folE.
(4) 2,5-Diamino-6-(5'-triphosphoryl-3',4'-trihydroxy-2'-oxopentyl)-amino-4-oxopyrimidine <=> 7,8-Dihydroneopterin 3'-triphosphate. 7,8-Dihydroneopterin 3'-triphosphate + H2O <=> 2,5-Diamino-6-(5'-triphosphoryl-3',4'-trihydroxy-2'-oxopentyl)-amino-4-oxopyrimidine (R04639, EC 3.5.4.16). Catalysed by GTP cyclohydrolase IA: folE.
(5) 7,8-Dihydroneopterin 3'-triphosphate <=> Dihydroneopterin phosphate. Reaction R04638.
(6) Dihydroneopterin phosphate <=> 7,8-Dihydroneopterin. Reaction R04621.
* Alternative to steps 5-6: 7,8-Dihydroneopterin 3'-triphosphate <=> 7,8-Dihydroneopterin. 7,8-Dihydroneopterin 3'-triphosphate + 3 H2O <=> 7,8-Dihydroneopterin + 3 Orthophosphate (R04620, EC 3.1.3.1). Catalysed by alkaline phosphatase: G4Q83_01755.
(7) 7,8-Dihydroneopterin <=> 6-(Hydroxymethyl)-7,8-dihydropterin. 7,8-Dihydroneopterin <=> Glycolaldehyde + 6-(Hydroxymethyl)-7,8-dihydropterin (R03504, EC 4.1.2.25). Catalysed by 7,8-dihydroneopterin aldolase/epimerase/oxygenase: folB (G4Q83_21725).
(8) 6-(Hydroxymethyl)-7,8-dihydropterin <=> 6-Hydroxymethyl-7,8-dihydropterin diphosphate. ATP + 6-(Hydroxymethyl)-7,8-dihydropterin <=> AMP + 6-Hydroxymethyl-7,8-dihydropterin diphosphate (R03503, EC 2.7.6.3). Catalysed by 2-amino-4-hydroxy-6-hydroxymethyldihydropteridine diphosphokinase: folK (G4Q83_08005), folK (G4Q83_19330).
(9) From the product of step 7: 6-(Hydroxymethyl)-7,8-dihydropterin <=> Dihydropteroate. 6-(Hydroxymethyl)-7,8-dihydropterin + 4-Aminobenzoate <=> Dihydropteroate + H2O (R03066, EC 2.5.1.15). Catalysed by dihydropteroate synthase: folP (G4Q83_09965).
(10) From the product of step 8: 6-Hydroxymethyl-7,8-dihydropterin diphosphate <=> Dihydropteroate. 6-Hydroxymethyl-7,8-dihydropterin diphosphate + 4-Aminobenzoate <=> Diphosphate + Dihydropteroate (R03067, EC 2.5.1.15). Catalysed by dihydropteroate synthase: folP.
(11) Dihydropteroate <=> Dihydrofolate. ATP + Dihydropteroate + L-Glutamate <=> ADP + Orthophosphate + Dihydrofolate (R02237, EC 6.3.2.12, 6.3.2.17). Catalysed by dihydrofolate synthase / folylpolyglutamate synthase: folC (G4Q83_14595).
(12) Dihydrofolate <=> Tetrahydrofolate. Tetrahydrofolate + NAD+ <=> Dihydrofolate + NADH + H+ (R00936, EC 1.5.1.3). Catalysed by dihydrofolate reductase: G4Q83_21940. Alternatively: Tetrahydrofolate + NADP+ <=> Dihydrofolate + NADPH + H+ (R00939, EC 1.5.1.3). Catalysed by dihydrofolate reductase: G4Q83_21940.

[Reaction sequence 5]
(1) 5-Phospho-alpha-D-ribose 1-diphosphate + L-Glutamine <=> 5-Phosphoribosylamine. 5-Phosphoribosylamine + Diphosphate + L-Glutamate <=> L-Glutamine + 5-Phospho-alpha-D-ribose 1-diphosphate + H2O (R01072, EC 2.4.2.14). Catalysed by amidophosphoribosyltransferase: purF (G4Q83_14580).
(2) 5-Phosphoribosylamine <=> 5'-Phosphoribosylglycinamide. ATP + 5-Phosphoribosylamine + Glycine <=> ADP + Orthophosphate + 5'-Phosphoribosylglycinamide (R04144, EC 6.3.4.13). Catalysed by phosphoribosylamine---glycine ligase: purD (G4Q83_21325).
(3) 5'-Phosphoribosylglycinamide <=> 5'-Phosphoribosyl-N-formylglycinamide. 10-Formyltetrahydrofolate + 5'-Phosphoribosylglycinamide <=> Tetrahydrofolate + 5'-Phosphoribosyl-N-formylglycinamide (R04325, EC 2.1.2.2). Catalysed by phosphoribosylglycinamide formyltransferase 1: G4Q83_05790. Alternatively: Formate + ATP + 5'-Phosphoribosylglycinamide <=> ADP + Orthophosphate + 5'-Phosphoribosyl-N-formylglycinamide (R06974, EC 6.3.1.21). Catalysed by phosphoribosylglycinamide formyltransferase 2: purT (G4Q83_00970).
(4) 5'-Phosphoribosyl-N-formylglycinamide <=> 2-(Formamido)-N1-(5'-phosphoribosyl)acetamidine. ATP + 5'-Phosphoribosyl-N-formylglycinamide + L-Glutamine + H2O <=> ADP + Orthophosphate + 2-(Formamido)-N1-(5'-phosphoribosyl)acetamidine + L-Glutamate (R04463, EC 6.3.5.3). Catalysed by phosphoribosylformylglycinamidine synthase: purL (G4Q83_14160).
(5) 2-(Formamido)-N1-(5'-phosphoribosyl)acetamidine <=> Aminoimidazole ribotide. ATP + 2-(Formamido)-N1-(5'-phosphoribosyl)acetamidine <=> ADP + Orthophosphate + Aminoimidazole ribotide (R04208, EC 6.3.3.1). Catalysed by phosphoribosylformylglycinamidine cyclo-ligase: G4Q83_05805.
(6) Aminoimidazole ribotide <=> 5-Carboxyamino-1-(5-phospho-D-ribosyl)imidazole. ATP + Aminoimidazole ribotide + HCO3- <=> ADP + Orthophosphate + 5-Carboxyamino-1-(5-phospho-D-ribosyl)imidazole (R07404, EC 6.3.4.18). Catalysed by 5-(carboxyamino)imidazole ribonucleotide synthase: G4Q83_10175.
(7) 5-Carboxyamino-1-(5-phospho-D-ribosyl)imidazole <=> 1-(5-Phospho-D-ribosyl)-5-amino-4-imidazolecarboxylate (R07405, EC 5.4.99.18). Catalysed by 5-(carboxyamino)imidazole ribonucleotide mutase: purE (G4Q83_10180).
(8) 1-(5-Phospho-D-ribosyl)-5-amino-4-imidazolecarboxylate <=> 1-(5'-Phosphoribosyl)-5-amino-4-(N-succinocarboxamide)-imidazole. ATP + 1-(5-Phospho-D-ribosyl)-5-amino-4-imidazolecarboxylate + L-Aspartate <=> ADP + Orthophosphate + 1-(5'-Phosphoribosyl)-5-amino-4-(N-succinocarboxamide)-imidazole (R04591, EC 6.3.2.6). Catalysed by phosphoribosylaminoimidazole-succinocarboxamide synthase: G4Q83_16920.
(9) 1-(5'-Phosphoribosyl)-5-amino-4-(N-succinocarboxamide)-imidazole <=> 1-(5'-Phosphoribosyl)-5-amino-4-imidazolecarboxamide. 1-(5'-Phosphoribosyl)-5-amino-4-(N-succinocarboxamide)-imidazole <=> Fumarate + 1-(5'-Phosphoribosyl)-5-amino-4-imidazolecarboxamide (R04559, EC 4.3.2.2). Catalysed by adenylosuccinate lyase: purB (G4Q83_10485).
(10) 1-(5'-Phosphoribosyl)-5-amino-4-imidazolecarboxamide <=> 1-(5'-Phosphoribosyl)-5-formamido-4-imidazolecarboxamide. 10-Formyltetrahydrofolate + 1-(5'-Phosphoribosyl)-5-amino-4-imidazolecarboxamide <=> Tetrahydrofolate + 1-(5'-Phosphoribosyl)-5-formamido-4-imidazolecarboxamide (R04560, EC 2.1.2.3). Catalysed by phosphoribosylaminoimidazolecarboxamide formyltransferase / IMP cyclohydrolase: purH (G4Q83_21320).
(11) 1-(5'-Phosphoribosyl)-5-formamido-4-imidazolecarboxamide <=> IMP. IMP + H2O <=> 1-(5'-Phosphoribosyl)-5-formamido-4-imidazolecarboxamide (R01127, EC 3.5.4.10). Catalysed by phosphoribosylaminoimidazolecarboxamide formyltransferase / IMP cyclohydrolase: purH.

[Reaction sequence 6]
(1) beta-D-Glucose 6-phosphate <=> D-Glucono-1,5-lactone 6-phosphate. beta-D-Glucose 6-phosphate + NADP+ <=> D-Glucono-1,5-lactone 6-phosphate + NADPH + H+ (R02736, EC 1.1.1.363, 1.1.1.49). Catalysed by glucose-6-phosphate 1-dehydrogenase: zwf (G4Q83_12890). Alternatively: beta-D-Glucose 6-phosphate + NAD+ <=> D-Glucono-1,5-lactone 6-phosphate + NADH + H+ (R10907, EC 1.1.1.363). Catalysed by glucose-6-phosphate 1-dehydrogenase: zwf.
(2) D-Glucono-1,5-lactone 6-phosphate <=> 6-Phospho-D-gluconate. D-Glucono-1,5-lactone 6-phosphate + H2O <=> 6-Phospho-D-gluconate (R02035, EC 3.1.1.31). Catalysed by 6-phosphogluconolactonase: G4Q83_12900.
(3) 6-Phospho-D-gluconate <=> D-Ribulose 5-phosphate. 6-Phospho-D-gluconate + NADP+ <=> D-Ribulose 5-phosphate + CO2 + NADPH + H+ (R01528, EC 1.1.1.44). Catalysed by 6-phosphogluconate dehydrogenase: gnd (G4Q83_17080). Alternatively: 6-Phospho-D-gluconate + NAD+ <=> D-Ribulose 5-phosphate + CO2 + NADH + H+ (R10221, EC 1.1.1.343). Catalysed by 6-phosphogluconate dehydrogenase: gnd.
(4) D-Ribulose 5-phosphate <=> D-Xylulose 5-phosphate (R01529, EC 5.1.3.1). Catalysed by ribulose-phosphate 3-epimerase: G4Q83_16910.

Name of this pathway: Metabolic pathways - Xanthomonas theicola
KEGG pathway xth01100
Class: Pathway map
